AGORA2 Ewingella americana ATCC 33852: Transport, periplasmatic (part 2 of 2)
Organism: Ewingella americana ATCC 33852
344 reactions.

- ATP [cytosol] + Glycyl-L-glutamate [periplasm] + H2O [cytosol] → ADP [cytosol] + Glycyl-L-glutamate [cytosol] + H+ [cytosol] + phosphate [cytosol]. Glycyl-L-glutamate transport via ABC system, periplasmatic, no gene assigned.
- Glycylleucine [extracellular space] ⇌ Glycylleucine [periplasm]. Glycylleucine diffusion extracellular to periplasm, no gene assigned.
- Glycylleucine [periplasm] + H+ [periplasm] → Glycylleucine [cytosol] + H+ [cytosol]. Transport of Glycylleucine by the Apical Pept1 Amino Acid Transporters, periplasmatic, no gene assigned.
- Glycyl-L-methionine [extracellular space] ⇌ Glycyl-L-methionine [periplasm]. Glycyl-L-methionine diffusion extracellular to periplasm, no gene assigned.
- ATP [cytosol] + Glycyl-L-methionine [periplasm] + H2O [cytosol] → ADP [cytosol] + Glycyl-L-methionine [cytosol] + H+ [cytosol] + phosphate [cytosol]. Glycyl-L-methionine transport via ABC system, periplasmatic, no gene assigned.
- Glycylphenylalanine [extracellular space] ⇌ Glycylphenylalanine [periplasm]. Glycylphenylalanine diffusion extracellular to periplasm, no gene assigned.
- ATP [cytosol] + Glycylphenylalanine [periplasm] + H2O [cytosol] → ADP [cytosol] + Glycylphenylalanine [cytosol] + H+ [cytosol] + phosphate [cytosol]. Glycyl-L-phenylalanine transport via ABC system, periplasmatic, no gene assigned.
- Glycylproline [extracellular space] ⇌ Glycylproline [periplasm]. Glycylproline diffusion extracellular to periplasm, no gene assigned.
- ATP [cytosol] + Glycylproline [periplasm] + H2O [cytosol] → ADP [cytosol] + Glycylproline [cytosol] + H+ [cytosol] + phosphate [cytosol]. Glycyl-L-proline transport via ABC system, periplasmatic, no gene assigned.
- Glycyl-L-tyrosine [extracellular space] ⇌ Glycyl-L-tyrosine [periplasm]. Glycyl-L-tyrosine diffusion extracellular to periplasm, no gene assigned.
- ATP [cytosol] + Glycyl-L-tyrosine [periplasm] + H2O [cytosol] → ADP [cytosol] + Glycyl-L-tyrosine [cytosol] + H+ [cytosol] + phosphate [cytosol]. Glycyl-L-tyrosine transport via ABC system, periplasmatic, no gene assigned.
- Glycine [extracellular space] ⇌ Glycine [periplasm]. Glycine diffusion extracellular to periplasm, no gene assigned.
- Glycine [periplasm] + H+ [periplasm] ⇌ Glycine [cytosol] + H+ [cytosol]. Glycine Reversible Transport via Proton Symport, periplasmatic, no gene assigned.
- H2O [extracellular space] ⇌ H2O [periplasm]. Water diffusion extracellular to periplasm, no gene assigned.
- H2O [periplasm] ⇌ H2O [cytosol]. H2O Transport via Diffusion, periplasmatic, no gene assigned.
- Hexadecanoate (n-C16:0) [extracellular space] ⇌ Hexadecanoate (n-C16:0) [periplasm]. Hexadecanoate (n-C16:0) diffusion extracellular to periplasm, no gene assigned.
- H+ [periplasm] + Hexadecanoate (n-C16:0) [periplasm] → H+ [cytosol] + Hexadecanoate (n-C16:0) [cytosol]. Hexadecanoate transport via proton symport, periplasmatic, no gene assigned.
- hexanesulfonate [extracellular space] ⇌ hexanesulfonate [periplasm]. hexanesulfonate diffusion extracellular to periplasm, no gene assigned.
- ATP [cytosol] + H2O [cytosol] + hexanesulfonate [periplasm] → ADP [cytosol] + H+ [cytosol] + hexanesulfonate [cytosol] + phosphate [cytosol]. hexanesulfonate transport via ABC system, periplasmatic, no gene assigned.
- ATP [cytosol] + H2O [cytosol] + Hg2+ [cytosol] → ADP [cytosol] + H+ [cytosol] + Hg2+ [periplasm] + phosphate [cytosol]. Mercury (Hg+2) ABC transporter, periplasmatic, no gene assigned.
- Hg2+ [extracellular space] ⇌ Hg2+ [periplasm]. Hg2+ diffusion extracellular to periplasm, no gene assigned.
- L-histidine [extracellular space] ⇌ L-histidine [periplasm]. L-histidine diffusion extracellular to periplasm, no gene assigned.
- ATP [cytosol] + H2O [cytosol] + L-histidine [periplasm] → ADP [cytosol] + H+ [cytosol] + L-histidine [cytosol] + phosphate [cytosol]. L-histidine transport via ABC system, periplasmatic (EC 3.6.3.21), no gene assigned.
- Hypoxanthine [extracellular space] ⇌ Hypoxanthine [periplasm]. Hypoxanthine diffusion extracellular to periplasm, no gene assigned.
- Hypoxanthine [periplasm] → Hypoxanthine [cytosol]. Hypoxanthine transport irreversible, periplasmatic, no gene assigned.
- H+ [extracellular space] ⇌ H+ [periplasm]. proton diffusion extracellular to periplasm, no gene assigned.
- L-isoleucine [extracellular space] ⇌ L-isoleucine [periplasm]. L-isoleucine diffusion extracellular to periplasm, no gene assigned.
- ATP [cytosol] + H2O [cytosol] + L-isoleucine [periplasm] → ADP [cytosol] + H+ [cytosol] + L-isoleucine [cytosol] + phosphate [cytosol]. L-isoleucine transport via ABC system, periplasmatic, no gene assigned.
- H+ [periplasm] + L-isoleucine [periplasm] ⇌ H+ [cytosol] + L-isoleucine [cytosol]. L-isoleucine reversible transport via proton symport, periplasmatic, no gene assigned.
- Inosine [extracellular space] ⇌ Inosine [periplasm]. Inosine diffusion extracellular to periplasm, no gene assigned.
- H+ [periplasm] + Inosine [periplasm] ⇌ H+ [cytosol] + Inosine [cytosol]. Inosine Transport in via Proton Symport, Reversible, periplasmatic, no gene assigned.
- Isethionic acid [extracellular space] ⇌ Isethionic acid [periplasm]. Isethionic acid diffusion extracellular to periplasm, no gene assigned.
- ATP [cytosol] + H2O [cytosol] + Isethionic acid [periplasm] → ADP [cytosol] + H+ [cytosol] + Isethionic acid [cytosol] + phosphate [cytosol]. isethionate transport via ABC system, periplasmatic, no gene assigned.
- D-lactate [extracellular space] ⇌ D-lactate [periplasm]. D-lactate diffusion extracellular to periplasm, no gene assigned.
- H+ [periplasm] + D-lactate [periplasm] ⇌ H+ [cytosol] + D-lactate [cytosol]. D-Lactate Transport via Proton Symport, periplasmatic, no gene assigned.
- Lactose [extracellular space] ⇌ Lactose [periplasm]. Lactose diffusion extracellular to periplasm, no gene assigned.
- ATP [cytosol] + H2O [cytosol] + Lactose [periplasm] → ADP [cytosol] + H+ [cytosol] + Lactose [cytosol] + phosphate [cytosol]. lactose transport via ABC system (import), periplasmatic, no gene assigned.
- H+ [periplasm] + Lactose [periplasm] ⇌ H+ [cytosol] + Lactose [cytosol]. Lactose transport via proton symport, periplasmatic, no gene assigned.
- L-cysteate(1-) [extracellular space] ⇌ L-cysteate(1-) [periplasm]. L-cysteate(1-) diffusion extracellular to periplasm, no gene assigned.
- L-cysteate(1-) [periplasm] + ATP [cytosol] + H2O [cytosol] → L-cysteate(1-) [cytosol] + ADP [cytosol] + H+ [cytosol] + phosphate [cytosol]. L-cysteate transport via ABC system, periplasmatic, no gene assigned.
- L-leucine [extracellular space] ⇌ L-leucine [periplasm]. L-leucine diffusion extracellular to periplasm, no gene assigned.
- ATP [cytosol] + H2O [cytosol] + L-leucine [periplasm] → ADP [cytosol] + H+ [cytosol] + L-leucine [cytosol] + phosphate [cytosol]. L-leucine transport via ABC system, periplasmatic, no gene assigned.
- H+ [periplasm] + L-leucine [periplasm] ⇌ H+ [cytosol] + L-leucine [cytosol]. L-leucine reversible transport via proton symport, periplasmatic, no gene assigned.
- L-lysine [extracellular space] ⇌ L-lysine [periplasm]. L-lysine diffusion extracellular to periplasm, no gene assigned.
- ATP [cytosol] + H2O [cytosol] + L-lysine [periplasm] → ADP [cytosol] + H+ [cytosol] + L-lysine [cytosol] + phosphate [cytosol]. L-lysine transport via ABC system, periplasmatic (EC 3.6.3.21), no gene assigned.
- H+ [periplasm] + L-lysine [periplasm] ⇌ H+ [cytosol] + L-lysine [cytosol]. L-lysine reversible transport via proton symport, periplasmatic, no gene assigned.
- H+ [periplasm] + L-lysine [cytosol] → H+ [cytosol] + L-lysine [periplasm]. L-lysine transport out via proton antiport (cytoplasm to extracellular), periplasmatic, no gene assigned.
- Maltohexaose [extracellular space] ⇌ Maltohexaose [periplasm]. Maltohexaose diffusion extracellular to periplasm, no gene assigned.
- ATP [cytosol] + H2O [cytosol] + Maltohexaose [periplasm] → ADP [cytosol] + H+ [cytosol] + Maltohexaose [cytosol] + phosphate [cytosol]. maltohexaose transport via ABC system, periplasmatic, no gene assigned.
- maltotriose [extracellular space] ⇌ maltotriose [periplasm]. maltotriose diffusion extracellular to periplasm, no gene assigned.
- ATP [cytosol] + H2O [cytosol] + maltotriose [periplasm] → ADP [cytosol] + H+ [cytosol] + maltotriose [cytosol] + phosphate [cytosol]. Maltotriose transport via ABC system, periplasmatic (EC 3.6.3), no gene assigned.
- Maltose [extracellular space] ⇌ Maltose [periplasm]. Maltose diffusion extracellular to periplasm, no gene assigned.
- ATP [cytosol] + H2O [cytosol] + Maltose [periplasm] → ADP [cytosol] + H+ [cytosol] + Maltose [cytosol] + phosphate [cytosol]. maltose transport via ABC system, periplasmatic (EC 3.6.3.19), no gene assigned.
- Maltose [periplasm] + Phosphoenolpyruvate [cytosol] → Maltose 6-phosphate [cytosol] + Pyruvate [cytosol]. maltose transport via PEP:Pyr PTS, periplasmatic, no gene assigned.
- L-malate [extracellular space] ⇌ L-malate [periplasm]. (S)-malate(2-) diffusion extracellular to periplasm, no gene assigned.
- L-malate [periplasm] + Sodium [periplasm] ⇌ L-malate [cytosol] + Sodium [cytosol]. na1[c]/malate symporter, periplasmatic, no gene assigned.
- H+ [periplasm] + L-malate [periplasm] ⇌ H+ [cytosol] + L-malate [cytosol]. L-malate reversible transport via proton symport, periplasmatic, no gene assigned.
- 2 H+ [periplasm] + L-malate [periplasm] → 2 H+ [cytosol] + L-malate [cytosol]. Malate transport via proton symport (2 H), periplasmatic, no gene assigned.
- D-Mannose [extracellular space] ⇌ D-Mannose [periplasm]. D-Mannose diffusion extracellular to periplasm, no gene assigned.
- ATP [cytosol] + H2O [cytosol] + D-Mannose [periplasm] → ADP [cytosol] + H+ [cytosol] + D-Mannose [cytosol] + phosphate [cytosol]. mannose transport via ABC transporter, periplasmatic, no gene assigned.
- D-Mannose [periplasm] + Phosphoenolpyruvate [cytosol] → D-Mannose 6-phosphate [cytosol] + Pyruvate [cytosol]. D-mannose transport via PEP:Pyr PTS, periplasmatic, no gene assigned.
- L-methionyl-L-alanine [extracellular space] ⇌ L-methionyl-L-alanine [periplasm]. L-methionyl-L-alanine diffusion extracellular to periplasm, no gene assigned.
- ATP [cytosol] + H2O [cytosol] + L-methionyl-L-alanine [periplasm] → ADP [cytosol] + H+ [cytosol] + L-methionyl-L-alanine [cytosol] + phosphate [cytosol]. L-methionyl-L-alanine transport via ABC system, periplasmatic, no gene assigned.
- L-methionine-R-sulfoxide [extracellular space] ⇌ L-methionine-R-sulfoxide [periplasm]. L-methionine-R-sulfoxide diffusion extracellular to periplasm, no gene assigned.
- ATP [cytosol] + H2O [cytosol] + L-methionine-R-sulfoxide [periplasm] → ADP [cytosol] + H+ [cytosol] + L-methionine-R-sulfoxide [cytosol] + phosphate [cytosol]. L-methionine R-oxide transport via ABC system, periplasmatic, no gene assigned.
- L-Methionine Sulfoxide [extracellular space] ⇌ L-Methionine Sulfoxide [periplasm]. L-Methionine Sulfoxide diffusion extracellular to periplasm, no gene assigned.
- ATP [cytosol] + H2O [cytosol] + L-Methionine Sulfoxide [periplasm] → ADP [cytosol] + H+ [cytosol] + L-Methionine Sulfoxide [cytosol] + phosphate [cytosol]. L-methionine S-oxide transport via ABC system, periplasmatic, no gene assigned.
- D-Methionine [extracellular space] ⇌ D-Methionine [periplasm]. D-Methionine diffusion extracellular to periplasm, no gene assigned.
- ATP [cytosol] + H2O [cytosol] + D-Methionine [periplasm] → ADP [cytosol] + H+ [cytosol] + D-Methionine [cytosol] + phosphate [cytosol]. D-methionine transport via ABC system, periplasmatic, no gene assigned.
- L-methionine [extracellular space] ⇌ L-methionine [periplasm]. L-methionine diffusion extracellular to periplasm, no gene assigned.
- ATP [cytosol] + H2O [cytosol] + L-methionine [periplasm] → ADP [cytosol] + H+ [cytosol] + L-methionine [cytosol] + phosphate [cytosol]. L-methionine transport via ABC system, periplasmatic, no gene assigned.
- magnesium [extracellular space] ⇌ magnesium [periplasm]. magnesium diffusion extracellular to periplasm, no gene assigned.
- ATP [cytosol] + H2O [cytosol] + magnesium [periplasm] → ADP [cytosol] + H+ [cytosol] + magnesium [cytosol] + phosphate [cytosol]. magnesium transport via ABC system, periplasmatic, no gene assigned.
- magnesium [cytosol] ⇌ magnesium [periplasm]. magnesium transport in/out via permease (no H+), periplasmatic, no gene assigned.
- Mn2+ [extracellular space] ⇌ Mn2+ [periplasm]. Mn2+ diffusion extracellular to periplasm, no gene assigned.
- ATP [cytosol] + H2O [cytosol] + Mn2+ [periplasm] → ADP [cytosol] + H+ [cytosol] + Mn2+ [cytosol] + phosphate [cytosol]. manganese transport via ABC system, periplasmatic, no gene assigned.
- H+ [periplasm] + Mn2+ [periplasm] → H+ [cytosol] + Mn2+ [cytosol]. manganese transport in via proton symport, periplasmatic, no gene assigned.
- D-Mannitol [extracellular space] ⇌ D-Mannitol [periplasm]. D-Mannitol diffusion extracellular to periplasm, no gene assigned.
- D-Mannitol [periplasm] + Phosphoenolpyruvate [cytosol] → D-Mannitol 1-phosphate [cytosol] + Pyruvate [cytosol]. mannitol transport via PEP:Pyr PTS, periplasmatic, no gene assigned.
- 3-(n-Morpholino)Propanesulfonic Acid [extracellular space] ⇌ 3-(n-Morpholino)Propanesulfonic Acid [periplasm]. 3-(n-Morpholino)Propanesulfonic Acid diffusion extracellular to periplasm, no gene assigned.
- ATP [cytosol] + H2O [cytosol] + 3-(n-Morpholino)Propanesulfonic Acid [periplasm] → ADP [cytosol] + H+ [cytosol] + 3-(n-Morpholino)Propanesulfonic Acid [cytosol] + phosphate [cytosol]. MOPS transport via ABC system, periplasmatic, no gene assigned.
- methanesulfonate [extracellular space] ⇌ methanesulfonate [periplasm]. methanesulfonate diffusion extracellular to periplasm, no gene assigned.
- ATP [cytosol] + H2O [cytosol] + methanesulfonate [periplasm] → ADP [cytosol] + H+ [cytosol] + methanesulfonate [cytosol] + phosphate [cytosol]. methanesulfonate transport via ABC system (periplasm), periplasmatic, no gene assigned.
- Sodium [extracellular space] ⇌ Sodium [periplasm]. Sodium diffusion extracellular to periplasm, no gene assigned.
- H+ [periplasm] + Sodium [cytosol] → H+ [cytosol] + Sodium [periplasm]. sodium transport out via proton antiport, periplasmatic, no gene assigned.
- Ammonium [periplasm] ⇌ Ammonium [cytosol]. Transport of Ammonium ion, periplasmatic, no gene assigned.
- Ammonium [extracellular space] ⇌ Ammonium [periplasm]. Ammonium diffusion extracellular to periplasm, no gene assigned.
- NMN [extracellular space] ⇌ NMN [periplasm]. NMN diffusion extracellular to periplasm, no gene assigned.
- NMN [periplasm] → NMN [cytosol]. NMN permease, periplasmatic, no gene assigned.
- Nitrite [extracellular space] ⇌ Nitrite [periplasm]. Nitrite diffusion extracellular to periplasm, no gene assigned.
- H+ [periplasm] + Nitrite [periplasm] ⇌ H+ [cytosol] + Nitrite [cytosol]. nitrite transport in via proton symport, reversible, periplasmatic, no gene assigned.
- Nitrate [extracellular space] ⇌ Nitrate [periplasm]. Nitrate diffusion extracellular to periplasm, no gene assigned.
- H+ [periplasm] + Nitrate [periplasm] → H+ [cytosol] + Nitrate [cytosol]. nitrate transport in via proton symport, periplasmatic, no gene assigned.
- O2 [periplasm] → O2 [cytosol]. O2 transport in via diffusion, periplasmatic, no gene assigned.
- O2 [extracellular space] ⇌ O2 [periplasm]. O2 diffusion extracellular to periplasm, no gene assigned.
- octadecanoate (n-C18:0) [extracellular space] ⇌ octadecanoate (n-C18:0) [periplasm]. octadecanoate (n-C18:0) diffusion extracellular to periplasm, no gene assigned.
- H+ [periplasm] + octadecanoate (n-C18:0) [periplasm] → H+ [cytosol] + octadecanoate (n-C18:0) [cytosol]. Octadecanoate transport via proton symport, periplasmatic, no gene assigned.
- oxalate(2-) [cytosol] → oxalate(2-) [periplasm]. Oxalate secretion by diffusion, periplasmatic, no gene assigned.
- oxalate(2-) [extracellular space] ⇌ oxalate(2-) [periplasm]. oxalate(2-) diffusion extracellular to periplasm, no gene assigned.
- Lead [extracellular space] ⇌ Lead [periplasm]. Lead diffusion extracellular to periplasm, no gene assigned.
- ATP [cytosol] + H2O [cytosol] + Lead [cytosol] → ADP [cytosol] + H+ [cytosol] + Lead [periplasm] + phosphate [cytosol]. Lead (Pb+2) ABC transporter, periplasmatic, no gene assigned.
- Protoheme [extracellular space] ⇌ Protoheme [periplasm]. Protoheme diffusion extracellular to periplasm, no gene assigned.
- ATP [cytosol] + H2O [cytosol] + Protoheme [periplasm] → ADP [cytosol] + H+ [cytosol] + Protoheme [cytosol] + phosphate [cytosol]. Heme transport via ABC system, periplasmatic, no gene assigned.
- L-phenylalanine [extracellular space] ⇌ L-phenylalanine [periplasm]. L-phenylalanine diffusion extracellular to periplasm, no gene assigned.
- H+ [periplasm] + L-phenylalanine [periplasm] ⇌ H+ [cytosol] + L-phenylalanine [cytosol]. L-phenylalanine reversible transport via proton symport, periplasmatic, no gene assigned.
- ATP [cytosol] + H2O [cytosol] + phosphate [periplasm] → ADP [cytosol] + H+ [cytosol] + 2 phosphate [cytosol]. phosphate transport via ABC system, periplasmatic, no gene assigned.
- H+ [periplasm] + phosphate [periplasm] → H+ [cytosol] + phosphate [cytosol]. PIt6b irreversible, periplasmatic, no gene assigned.
- 3 Sodium [periplasm] + phosphate [periplasm] → 3 Sodium [cytosol] + phosphate [cytosol]. PIt7ir, periplasmatic, no gene assigned.
- phosphate [extracellular space] ⇌ phosphate [periplasm]. hydrogenphosphate diffusion extracellular to periplasm, no gene assigned.
- (R)-Pantothenate [extracellular space] ⇌ (R)-Pantothenate [periplasm]. (R)-Pantothenate diffusion extracellular to periplasm, no gene assigned.
- Sodium [periplasm] + (R)-Pantothenate [periplasm] → Sodium [cytosol] + (R)-Pantothenate [cytosol]. Pantothenate sodium symporter, periplasmatic, no gene assigned.
- H+ [cytosol] + Diphosphate [cytosol] → H+ [periplasm] + Diphosphate [periplasm]. Diphosphate export via proton symport, periplasmatic, no gene assigned.
- Diphosphate [extracellular space] ⇌ Diphosphate [periplasm]. Diphosphate diffusion extracellular to periplasm, no gene assigned.
- Phenylpropanoate [extracellular space] ⇌ Phenylpropanoate [periplasm]. Phenylpropanoate diffusion extracellular to periplasm, no gene assigned.
- H+ [periplasm] + Phenylpropanoate [periplasm] ⇌ H+ [cytosol] + Phenylpropanoate [cytosol]. 3-phenylpropionate transport via proton symport, reversible, periplasmatic, no gene assigned.
- L-proline [extracellular space] ⇌ L-proline [periplasm]. L-proline diffusion extracellular to periplasm, no gene assigned.
- L-proline [periplasm] ⇌ L-proline [cytosol]. Transport of Proline via Pat4, periplasmatic, no gene assigned.
- ATP [cytosol] + H2O [cytosol] + L-proline [periplasm] → ADP [cytosol] + H+ [cytosol] + phosphate [cytosol] + L-proline [cytosol]. L-proline transport via ABC system, periplasmatic, no gene assigned.
- H+ [periplasm] + L-proline [periplasm] → H+ [cytosol] + L-proline [cytosol]. L proline transport in via proton symport, periplasmatic, no gene assigned.
- Sodium [periplasm] + L-proline [periplasm] → Sodium [cytosol] + L-proline [cytosol]. Na+/Proline-L Symporter, periplasmatic, no gene assigned.
- Putrescine [extracellular space] ⇌ Putrescine [periplasm]. Putrescine diffusion extracellular to periplasm, no gene assigned.
- ATP [cytosol] + H2O [cytosol] + Putrescine [periplasm] → ADP [cytosol] + H+ [cytosol] + phosphate [cytosol] + Putrescine [cytosol]. Putrescine-ABC transport, periplasmatic (EC 3.6.3.31), no gene assigned.
- D-ribose [extracellular space] ⇌ D-ribose [periplasm]. D-ribose diffusion extracellular to periplasm, no gene assigned.
- ATP [cytosol] + H2O [cytosol] + D-ribose [periplasm] → ADP [cytosol] + H+ [cytosol] + phosphate [cytosol] + D-ribose [cytosol]. D-ribose transport via ABC system, periplasmatic (EC 3.6.3.17), no gene assigned.
- ATP [cytosol] + H2O [cytosol] + D-ribose [cytosol] → ADP [cytosol] + H+ [cytosol] + phosphate [cytosol] + D-ribose [periplasm]. D-ribose transport out via ABC system, periplasmatic, no gene assigned.
- Salicin [extracellular space] ⇌ Salicin [periplasm]. Salicin diffusion extracellular to periplasm, no gene assigned.
- Phosphoenolpyruvate [cytosol] + Salicin [periplasm] → Pyruvate [cytosol] + Salicin 6-phosphate [cytosol]. salicin transport via PEP:Pyr PTS, periplasmatic, no gene assigned.
- D-glucitol [extracellular space] ⇌ D-glucitol [periplasm]. D-glucitol diffusion extracellular to periplasm, no gene assigned.
- Phosphoenolpyruvate [cytosol] + D-glucitol [periplasm] → Pyruvate [cytosol] + D-Sorbitol 6-phosphate [cytosol]. D sorbitol transport via PEPPyr PTS, periplasmatic, no gene assigned.
- D-serine [extracellular space] ⇌ D-serine [periplasm]. D-serine diffusion extracellular to periplasm, no gene assigned.
- H+ [periplasm] + D-serine [periplasm] ⇌ H+ [cytosol] + D-serine [cytosol]. d_Serine transport via proton symport, periplasmatic, no gene assigned.
- L-serine [extracellular space] ⇌ L-serine [periplasm]. L-serine diffusion extracellular to periplasm, no gene assigned.
- H+ [periplasm] + L-serine [periplasm] ⇌ H+ [cytosol] + L-serine [cytosol]. L-serine reversible transport via proton symport, periplasmatic, no gene assigned.
- Siroheme [extracellular space] ⇌ Siroheme [periplasm]. Siroheme diffusion extracellular to periplasm, no gene assigned.
- ATP [cytosol] + H2O [cytosol] + Siroheme [periplasm] → ADP [cytosol] + H+ [cytosol] + phosphate [cytosol] + Siroheme [cytosol]. Siroheme transport via ABC system, periplasmatic, no gene assigned.
- sulfate [extracellular space] ⇌ sulfate [periplasm]. sulfate diffusion extracellular to periplasm, no gene assigned.
- H+ [periplasm] + sulfate [periplasm] ⇌ H+ [cytosol] + sulfate [cytosol]. sulfate transport in via proton symport, periplasmatic, no gene assigned.
- ATP [cytosol] + H2O [cytosol] + sulfate [periplasm] → ADP [cytosol] + H+ [cytosol] + phosphate [cytosol] + sulfate [cytosol]. sulfate transport via ABC system, periplasmatic (EC 3.6.3.25), no gene assigned.
- Spermidine [extracellular space] ⇌ Spermidine [periplasm]. Spermidine diffusion extracellular to periplasm, no gene assigned.
- ATP [cytosol] + H2O [cytosol] + Spermidine [periplasm] → ADP [cytosol] + H+ [cytosol] + phosphate [cytosol] + Spermidine [cytosol]. spermidine transport via ABC system, periplasmatic (EC 3.6.3.31), no gene assigned.
- Sucrose [extracellular space] ⇌ Sucrose [periplasm]. Sucrose diffusion extracellular to periplasm, no gene assigned.
- Phosphoenolpyruvate [cytosol] + Sucrose [periplasm] → Pyruvate [cytosol] + Sucrose 6-phosphate [cytosol]. sucrose transport via PEP:Pyr PTS, periplasmatic, no gene assigned.
- sulfoacetate [extracellular space] ⇌ sulfoacetate [periplasm]. sulfoacetate diffusion extracellular to periplasm, no gene assigned.
- ATP [cytosol] + H2O [cytosol] + sulfoacetate [periplasm] → ADP [cytosol] + H+ [cytosol] + phosphate [cytosol] + sulfoacetate [cytosol]. sulfoacetate transport via ABC system, periplasmatic, no gene assigned.
- Taurine [extracellular space] ⇌ Taurine [periplasm]. Taurine diffusion extracellular to periplasm, no gene assigned.
- ATP [cytosol] + H2O [cytosol] + Taurine [periplasm] → ADP [cytosol] + H+ [cytosol] + phosphate [cytosol] + Taurine [cytosol]. taurine transport via ABC system, periplasmatic (EC 3.6.3.36), no gene assigned.
- Thiamin [extracellular space] ⇌ Thiamin [periplasm]. Thiamin diffusion extracellular to periplasm, no gene assigned.
- ATP [cytosol] + H2O [cytosol] + Thiamin [periplasm] → ADP [cytosol] + H+ [cytosol] + phosphate [cytosol] + Thiamin [cytosol]. thiamine transport via ABC system, periplasmatic, no gene assigned.
- H+ [cytosol] + Thiamin [periplasm] ⇌ H+ [periplasm] + Thiamin [cytosol]. Thiamine Transport in via Proton Antiport, periplasmatic, no gene assigned.
- Thymidine [extracellular space] ⇌ Thymidine [periplasm]. Thymidine diffusion extracellular to periplasm, no gene assigned.
- H+ [periplasm] + Thymidine [periplasm] ⇌ H+ [cytosol] + Thymidine [cytosol]. Thymidine Transport in via Proton Symport Reversible, periplasmatic, no gene assigned.
- Trehalose [extracellular space] ⇌ Trehalose [periplasm]. Trehalose diffusion extracellular to periplasm, no gene assigned.
- Phosphoenolpyruvate [cytosol] + Trehalose [periplasm] → Pyruvate [cytosol] + alpha,alpha-Trehalose 6-phosphate [cytosol]. trehalose transport via PEP:Pyr PTS, periplasmatic (EC 2.7.1.69), no gene assigned.
- L-tryptophan [extracellular space] ⇌ L-tryptophan [periplasm]. L-tryptophan diffusion extracellular to periplasm, no gene assigned.
- H+ [periplasm] + L-tryptophan [periplasm] ⇌ H+ [cytosol] + L-tryptophan [cytosol]. L-tryptophan reversible transport via proton symport, periplasmatic, no gene assigned.
- thiosulfate(2-) [extracellular space] ⇌ thiosulfate(2-) [periplasm]. thiosulfate(2-) diffusion extracellular to periplasm, no gene assigned.
- ATP [cytosol] + H2O [cytosol] + thiosulfate(2-) [periplasm] → ADP [cytosol] + H+ [cytosol] + phosphate [cytosol] + thiosulfate(2-) [cytosol]. thiosulfate transport via ABC system, periplasmatic (EC 3.6.3.25), no gene assigned.
- tetradecanoate (n-C14:0) [extracellular space] ⇌ tetradecanoate (n-C14:0) [periplasm]. tetradecanoate (n-C14:0) diffusion extracellular to periplasm, no gene assigned.
- H+ [periplasm] + tetradecanoate (n-C14:0) [periplasm] → H+ [cytosol] + tetradecanoate (n-C14:0) [cytosol]. Tetradecanoate transport via proton symport, periplasmatic, no gene assigned.
- L-tyrosine [extracellular space] ⇌ L-tyrosine [periplasm]. L-tyrosine diffusion extracellular to periplasm, no gene assigned.
- H+ [periplasm] + L-tyrosine [periplasm] ⇌ H+ [cytosol] + L-tyrosine [cytosol]. L-tyrosine reversible transport via proton symport, periplasmatic, no gene assigned.
- uracil [extracellular space] ⇌ uracil [periplasm]. uracil diffusion extracellular to periplasm, no gene assigned.
- H+ [periplasm] + uracil [periplasm] → H+ [cytosol] + uracil [cytosol]. uracil transport in via proton symport, periplasmatic, no gene assigned.
- Uridine [extracellular space] ⇌ Uridine [periplasm]. Uridine diffusion extracellular to periplasm, no gene assigned.
- H+ [periplasm] + Uridine [periplasm] ⇌ H+ [cytosol] + Uridine [cytosol]. Uridine Transport in via Proton Symport Reversible, periplasmatic, no gene assigned.
- L-valine [extracellular space] ⇌ L-valine [periplasm]. L-valine diffusion extracellular to periplasm, no gene assigned.
- ATP [cytosol] + H2O [cytosol] + L-valine [periplasm] → ADP [cytosol] + H+ [cytosol] + phosphate [cytosol] + L-valine [cytosol]. L-valine transport via ABC system, periplasmatic, no gene assigned.
- H+ [periplasm] + L-valine [periplasm] ⇌ H+ [cytosol] + L-valine [cytosol]. L-valine reversible transport via proton symport, periplasmatic, no gene assigned.
- Xanthine [extracellular space] ⇌ Xanthine [periplasm]. Xanthine diffusion extracellular to periplasm, no gene assigned.
- H+ [periplasm] + Xanthine [periplasm] → H+ [cytosol] + Xanthine [cytosol]. xanthine transport in via proton symport, periplasmatic, no gene assigned.
- aldehydo-D-xylose [extracellular space] ⇌ aldehydo-D-xylose [periplasm]. aldehydo-D-xylose diffusion extracellular to periplasm, no gene assigned.
- aldehydo-D-xylose [periplasm] ⇌ aldehydo-D-xylose [cytosol]. D-Xylose Reversible Transport, periplasmatic, no gene assigned.